SRR9222180.asm1 (Gibbons-Lab/2021_microbiome_course_data): Inorganic polyphosphates metabolism
Organism: an organism or community that the file does not name
3 reactions and 2 genes.
The model file names no subsystems; reactions are grouped by the subsystem or pathway that their identifiers have in BiGG, VMH, KEGG or MetaCyc, so a group may be only a fragment of its pathway.

- H2O + Diphosphate -> 2 Phosphate + H+ in the cytosol. Inorganic diphosphatase, encoded by k141_85_14.
- 47 GDP + Polyphosphate 50 -> 47 GTP + Inorganic triphosphate in the cytosol. Polyphosphate utilization  GDP dependent, encoded by k141_642_15.
- 47 ATP + Inorganic triphosphate <-> 47 ADP + Polyphosphate 50 in the cytosol. Polyphosphate kinase  PolyP synthesis, encoded by k141_642_15.

Genes: k141_85_14, k141_642_15